Lactobacillus rhamnosus strain 979_LRHA (Tjmoutinho/Lactobacillus): Drug metabolism - cytochrome P450
Organism: Lacticaseibacillus rhamnosus
3 reactions and 4 genes.
The model file names no subsystems; reactions are grouped by the subsystem or pathway that their identifiers have in BiGG, VMH, KEGG or MetaCyc, so a group may be only a fragment of its pathway.

- NAD + 4-Hydroxy-5-phenyltetrahydro-1,3-oxazin-2-one <=> NADH + H+ + 5-Phenyl-1,3-oxazinane-2,4-dione in the cytosol. 4-hydroxy-5-phenyltetrahydro-1,3-oxazin-2-one:NAD+ oxidoreductase (EC 1.1.1.1), encoded by 47715__SBML_DOTsSBML_DOT__peg_._106 or 47715__SBML_DOTsSBML_DOT__peg_._1141 or 47715__SBML_DOTsSBML_DOT__peg_._2984 or 47715__SBML_DOTsSBML_DOT__peg_._5.
- NADH + H+ + Aldophosphamide <=> NAD + Alcophosphamide in the cytosol. alcophosphamide:NAD+ oxidoreductase (EC 1.1.1.1), encoded by 47715__SBML_DOTsSBML_DOT__peg_._106 or 47715__SBML_DOTsSBML_DOT__peg_._1141 or 47715__SBML_DOTsSBML_DOT__peg_._2984 or 47715__SBML_DOTsSBML_DOT__peg_._5.
- NAD + 2-Phenyl-1,3-propanediol monocarbamate <=> NADH + H+ + 3-Carbamoyl-2-phenylpropionaldehyde in the cytosol. 2-phenyl-1,3-propanediol monocarbamate:NAD+ oxidoreductase (EC 1.1.1.1), encoded by 47715__SBML_DOTsSBML_DOT__peg_._106 or 47715__SBML_DOTsSBML_DOT__peg_._1141 or 47715__SBML_DOTsSBML_DOT__peg_._2984 or 47715__SBML_DOTsSBML_DOT__peg_._5.